Vitamin B6 metabolism in an organism or community that the file does not name
Subsystem of bin_29_2_acIII (celawson87/reverseEcology), a genome-scale metabolic model of an organism or community that the file does not name. It holds 5 reactions and 5 genes.
The model file names no subsystems; reactions are grouped by the subsystem or pathway that their identifiers have in BiGG, VMH, KEGG or MetaCyc, so a group may be only a fragment of its pathway.

1. O-Phospho-4-hydroxy-L-threonine phospho-lyase (adding water), EC 4.2.3.1
   H2O + 4-(Phosphonooxy)-threonine -> H+ + 4-Hydroxy-L-threonine + Phosphate  (cytosol)
   Genes: bin_29_2_acIII_CDS_4013

2. Pyridoxamine-5'-phosphate:oxygen oxidoreductase (deaminating), EC 1.4.3.5
   Pyridoxamine phosphate + O2 + H2O -> NH3 + H2O2 + Pyridoxal phosphate  (cytosol)
   Genes: bin_29_2_acIII_CDS_2540

3. rxn05144
   D-Ribulose5-phosphate + L-Glutamine + Glyceraldehyde3-phosphate -> 2 H+ + Phosphate + L-Glutamate + Pyridoxal phosphate + 3 H2O  (cytosol)
   Genes: bin_29_2_acIII_CDS_3764 or bin_29_2_acIII_CDS_3763

4. O-Phospho-4-hydroxy-L-threonine:2-oxoglutarate aminotransferase, EC 2.6.1.52
   4-(Phosphonooxy)-threonine + 2-Oxoglutarate <-> 2-Oxo-3-hydroxy-4-phosphobutanoate + L-Glutamate  (cytosol)
   Genes: bin_29_2_acIII_CDS_2605

5. Pyridoxine 5-phosphate:oxygen oxidoreductase (deaminating), EC 1.4.3.5
   O2 + Pyridoxine phosphate -> Pyridoxal phosphate + H2O2  (cytosol)
   Genes: bin_29_2_acIII_CDS_2540

Genes: bin_29_2_acIII_CDS_4013, bin_29_2_acIII_CDS_2540, bin_29_2_acIII_CDS_3764, bin_29_2_acIII_CDS_3763, bin_29_2_acIII_CDS_2605